One subsystem of Path2Models BMID000000140436, a genome-scale metabolic model of Brachyspira murdochii (strain ATCC 51284 / DSM 12563 / 56-150): 12 reactions and 12 genes.
The model assigns no subsystems; reactions are grouped by the KEGG pathway of their KEGG reaction, so a group may be only a fragment of its pathway. Arrows are two-way because the pipeline did not curate directions.

- H(+) + ATP + flavin mononucleotide <-> diphosphate(3-) + FAD in the intracellular. ATP:FMN adenylyltransferase (EC 2.7.7.2), encoded by Bmur_0633 or MetaCyc_GHIV_641_MONOMER. KEGG R00161.
- 3 H2O + GTP <-> 2 H(+) + diphosphate(3-) + formate + 2,5-diamino-4-hydroxy-6-(5-phosphonatoribosylamino)pyrimidine(3-) in the intracellular. GTP 7,8-8,9-dihydrolase (diphosphate-forming) (EC 3.5.4.25), encoded by Bmur_1521 or MetaCyc_GHIV_1542_MONOMER. KEGG R00425.
- H(+) + H2O + 2,5-diamino-4-hydroxy-6-(5-phosphonatoribosylamino)pyrimidine(3-) <-> NH4(+) + 5-amino-6-(5-phospho-D-ribosylamino)uracil in the intracellular. 2,5-Diamino-6-hydroxy-4-(5-phosphoribosylamino)-pyrimidine 2-aminohydrolase (EC 3.5.4.26), encoded by Bmur_1523 or MetaCyc_GHIV_1544_MONOMER. KEGG R03459.
- H(+) + 5-amino-6-(5-phospho-D-ribosylamino)uracil + NADPH <-> 5-amino-6-(5-phospho-D-ribitylamino)uracil + NADP(+) in the intracellular. 5-amino-6-(5-phosphoribitylamino)uracil:NADP+ 1'-oxidoreductase (EC 1.1.1.193), encoded by Bmur_1523 or MetaCyc_GHIV_1544_MONOMER. KEGG R03458.
- 5-amino-6-(D-ribitylamino)uracil + phosphate <-> 5-amino-6-(5-phospho-D-ribitylamino)uracil + H2O in the intracellular. R07280 (EC 3.1.3.-), no gene assigned. KEGG R07280.
- 2 H(+) + flavin mononucleotide + NADPH <-> FMNH2 + NADP(+) in the intracellular. FMNH2:NADP+ oxidoreductase (EC 1.5.1.-, 1.5.1.29, 1.5.1.38, 1.5.1.39), encoded by MetaCyc_GHIV_2415_MONOMER. KEGG R05706.
- 2 H(+) + NADH(2-) + flavin mononucleotide <-> FMNH2 + NAD(+) in the intracellular. FMNH2:NAD+ oxidoreductase (EC 1.5.1.-, 1.5.1.29, 1.5.1.39, 1.5.1.41, 1.5.1.42), encoded by MetaCyc_GHIV_479_MONOMER. KEGG R05705.
- H(+) + 1-deoxy-L-glycero-tetrulose 4-phosphate + formate <-> D-ribulose 5-phosphate(2-) in the intracellular. D-ribulose 5-phosphate formate-lyase (L-3,4-dihydroxybutan-2-one 4-phosphate-forming) (EC 4.1.99.12), encoded by Bmur_1521 or MetaCyc_GHIV_1542_MONOMER. KEGG R07281.
- H(+) + flavin mononucleotide + ADP <-> riboflavin + ATP in the intracellular. ATP:riboflavin 5'-phosphotransferase (EC 2.7.1.26), encoded by Bmur_0633 or MetaCyc_GHIV_641_MONOMER. KEGG R00549.
- H(+) + riboflavin + 5-amino-6-(D-ribitylamino)uracil <-> H(+) + 2 6,7-dimethyl-8-(1-D-ribityl)lumazine in the intracellular. 6,7-Dimethyl-8-(1-D-ribityl)lumazine:6,7-dimethyl-8-(1-D-ribityl)lumazine 2,3-butanediyltransferase (EC 2.5.1.9), encoded by Bmur_1522 or MetaCyc_GHIV_1202_MONOMER or MetaCyc_GHIV_1543_MONOMER. KEGG R00066.
- H(+) + 6,7-dimethyl-8-(1-D-ribityl)lumazine + 2 H2O + phosphate <-> H(+) + 1-deoxy-L-glycero-tetrulose 4-phosphate + 5-amino-6-(D-ribitylamino)uracil in the intracellular. 5-amino-6-(D-ribitylamino)uracil butanedionetransferase (EC 2.5.1.78, 2.5.1.9), encoded by Bmur_1184 or MetaCyc_GHIV_1202_MONOMER. KEGG R04457.
- H(+) + CDP + flavin mononucleotide <-> riboflavin + CTP(3-) in the intracellular. CTP:riboflavin 5'-phosphotransferase (EC 2.7.1.161), encoded by Bmur_0633. KEGG R08574.

Genes: Bmur_1521, MetaCyc_GHIV_1542_MONOMER, Bmur_0633, MetaCyc_GHIV_641_MONOMER, Bmur_1523, MetaCyc_GHIV_1544_MONOMER, Bmur_1184, MetaCyc_GHIV_1202_MONOMER, Bmur_1522, MetaCyc_GHIV_1543_MONOMER, MetaCyc_GHIV_2415_MONOMER, MetaCyc_GHIV_479_MONOMER

Subsystem: Riboflavin metabolism